Vitamin A metabolism in Lactobacillus iners SPIN 2503V10 D
Subsystem of AGORA2 Lactobacillus iners SPIN 2503V10 D, a genome-scale metabolic model of Lactobacillus iners SPIN 2503V10 D, version 2.01. It holds 4 reactions and 4 genes.
Reactions are grouped by the subsystem they have in other AGORA2 strains.

reaction | equation | compartment | EC | gene rule | PMID
Retinol Dehydrogenase (All-Trans) | NAD+ + All-trans-Retinol <-> H+ + NADH + All-trans-Retinal | cytoplasm | 1.1.1.1, 1.1.1.105 | HMPREF9215_RS01150 | -
Retinol Isomerase (11-Cis) | All-trans-Retinol <-> 11-cis-retinol | cytoplasm | 5.2.1.7 | tpiA | -
Long-Chain-Alcohol O-Fatty-Acyltransferase | Palmitoyl-CoA (n-C16:0CoA) + 11-cis-retinol <-> 11-Cis-Retinyl-Palmitate + CoA | cytoplasm | 2.3.1.75, 2.3.1.76, 2.3.1.135 | WP_006734067.1 or HMPREF9215_RS01090 | -
Acyl-CoA:retinol O-acyltransferase | Acyl coenzyme A + All-trans-Retinol <-> Retinyl Ester + CoA + H+ | cytoplasm | - | HMPREF9215_RS01090 or WP_006734067.1 | -